Pathway: Starch and sucrose metabolism - Methanosarcina barkeri 227
KEGG pathway mbar00500
Organism: Methanosarcina barkeri 227 (Prokaryotes > Archaea > Methanobacteriota > Methanosarcina)
The steps and any description are KEGG's general ones. This genome's genes are matched to them by orthology.
Class: Metabolism > Carbohydrate metabolism

Glycogen degradation, glycogen => glucose-6P (module M00855, partly present):
(1) Starch => D-Glucose 1-phosphate. Starch + Orthophosphate <=> Amylose + D-Glucose 1-phosphate (R02111, EC 2.4.1.1). Catalysed by glycogen phosphorylase: MSBR2_2321, MSBR2_0782.
(2) D-Glucose 1-phosphate <=> D-Glucose 6-phosphate (R08639, EC 5.4.2.2). Catalysed by phosphomannomutase / phosphoglucomutase: MSBR2_2057, MSBR2_0205.

Further reactions:
- D-Glucose 1-phosphate => UDP-glucose. UTP + D-Glucose 1-phosphate <=> Diphosphate + UDP-glucose (R00289, EC 2.7.7.9). Catalysed by UTP--glucose-1-phosphate uridylyltransferase: MSBR2_3328, MSBR2_0969.
- D-Glucose 6-phosphate <=> D-Fructose 6-phosphate (R00771, EC 5.3.1.9). Catalysed by glucose-6-phosphate isomerase, archaeal: MSBR2_2904.
- Starch <=> Dextrin + Maltose (R02112, EC 3.2.1.1). Catalysed by alpha-amylase: MSBR2_3063; alpha-amylase: MSBR2_3064.
- Maltodextrin => Maltose. Maltodextrin + H2O <=> Maltose (R11262, EC 3.2.1.1). Catalysed by alpha-amylase: MSBR2_3063; alpha-amylase: MSBR2_3064.
- D-Fructose => D-Fructose 6-phosphate. ATP + D-Fructose <=> ADP + D-Fructose 6-phosphate (R00760, EC 2.7.1.4). Catalysed by fructokinase: MSBR2_0645.
